AGORA2 Bacillus cereus HD73: Vitamin B2 metabolism
Organism: Bacillus cereus HD73
13 reactions and 21 genes.

1. 3,4-Dihydroxy-2-butanone-4-phosphate synthase (DB4PS), EC 4.1.99.12
   D-ribulose 5-phosphate(2-) => 3,4-dihydroxy-2-butanone 4-phosphate + Formate + H+  (cytosol)
   Genes: 1053200.3.777_6.peg

2. riboflavin synthase (RBFSa), EC 2.5.1.9
   4-(1-D-Ribitylamino)-5-aminouracil + 3,4-dihydroxy-2-butanone 4-phosphate => 6,7-Dimethyl-8-(1-D-ribityl)lumazine + 2 H2O + phosphate  (cytosol)
   Genes: 1053200.3.776_8.peg

3. riboflavin synthase (RBFSb), EC 2.5.1.9
   2 6,7-Dimethyl-8-(1-D-ribityl)lumazine => 4-(1-D-Ribitylamino)-5-aminouracil + Riboflavin  (cytosol)
   Genes: 1053200.3.778_10.peg

4. Riboflavin Kinase (RBFK), EC 2.7.1.26
   ATP + Riboflavin => ADP + FMN + H+  (cytosol)
   Genes: 1053200.3.1096_17_19.peg

5. FMN Adenylyltransferase (FMNAT), EC 2.7.7.2
   ATP + FMN + H+ => FAD + Diphosphate  (cytosol)
   Genes: 1053200.3.1096_17_19.peg

6. diaminohydroxyphosphoribosylaminopryrimidine deaminase (25drapp) (DHPPDA2), EC 3.5.4.26
   2,5-Diamino-6-(ribosylamino)-4-(3H)-pyrimidinone 5-phosphate + H2O + H+ => 5-Amino-6-(5-phosphoribosylamino)uracil + Ammonium  (cytosol)
   Genes: 1053200.3."1539_2_5.peg or 1053200.3.779_2_5".peg

7. 5-amino-6-(5-phosphoribosylamino)uracil reductase (APRAUR), EC 1.1.1.193
   5-Amino-6-(5-phosphoribosylamino)uracil + H+ + NADPH => 5-Amino-6-(5-phosphoribitylamino)uracil + NADP+  (cytosol)
   Genes: 1053200.3."1539_2_5.peg or 1053200.3.779_2_5".peg

8. pyrimidine phosphatase (PMDPHT), EC 3.1.3.-
   5-Amino-6-(5-phosphoribitylamino)uracil + H2O => 4-(1-D-Ribitylamino)-5-aminouracil + phosphate  (cytosol)
   Genes: 1053200.3.2758.peg

9. Ferroxidase (FERO), EC 1.16.3.1
   4 Fe2+ + 4 H+ + O2 => 4 Fe3+ + 2 H2O  (cytosol)
   Genes: IG1_RS25395 or IG1_RS09895

10. GTP cyclohydrolase II (GTPCII), EC 3.5.4.25
   GTP + 3 H2O => 2,5-Diamino-6-hydroxy-4-(5-phosphoribosylamino)-pyrimidine + Formate + 2 H+ + Diphosphate  (cytosol)
   Genes: 1053200.3."1538.peg or 1053200.3.777_6".peg

11. diaminohydroxyphosphoribosylaminopyrimidine deaminase (DHPPDA), EC 3.5.4.26
   2,5-Diamino-6-hydroxy-4-(5-phosphoribosylamino)-pyrimidine + H2O + H+ => 5-Amino-6-(5-phosphoribosylamino)uracil + Ammonium  (cytosol)
   Genes: (IG1_RS04035 or IG1_RS07810) and (IG1_RS04035 or IG1_RS07810)

12. GTP diphosphokinase (GTPDPK), EC 2.7.6.5
   ATP + GTP => AMP + Guanosine 3-diphosphate 5-triphosphate + H+  (cytosol)
   Genes: IG1_RS02505 or (WP_001081482.1 or IG1_RS13615 or IG1_RS02825 or WP_000456230.1 or WP_001262811.1)

13. 5-Nucleotidase (dTMP) (NTD5_a), EC 3.1.3.35, 3.1.3.5, 3.1.3.89
   H2O + NMN => phosphate + N-Ribosylnicotinamide  (cytosol)
   Genes: IG1_RS18970 or IG1_RS04080

Genes: 1053200.3."1539_2_5.peg, 1053200.3.779_2_5".peg, 1053200.3.777_6.peg, IG1_RS04035, IG1_RS07810, IG1_RS25395, IG1_RS09895, 1053200.3.1096_17_19.peg, 1053200.3."1538.peg, 1053200.3.777_6".peg, IG1_RS02505, WP_001081482.1, IG1_RS13615, IG1_RS02825, WP_000456230.1, WP_001262811.1, IG1_RS18970, IG1_RS04080, 1053200.3.2758.peg, 1053200.3.776_8.peg, 1053200.3.778_10.peg